Cardiolipin Biosynthesis CL(i-15:0/i-15:0/i-17:0/22:0) (PW539814)

Organism: Mus musculus
Category: Metabolic
Propagated by homology from PW451868

Description
Cardiolipin (CL) is an important component of the inner mitochondrial membrane where it constitutes about 20% of the total lipid composition. It is essential for the optimal function of numerous enzymes that are involved in mitochondrial energy metabolism (Wikipedia). Cardiolipin biosynthesis occurs mainly in the mitochondria, but there also exists an alternative synthesis route for CDP-diacylglycerol that takes place in the endoplasmic reticulum. This second route may supplement this pathway. All membrane-localized enzymes are coloured dark green in the image. First, dihydroxyacetone phosphate (or glycerone phosphate) from glycolysis is used by the cytosolic enzyme glycerol-3-phosphate dehydrogenase [NAD(+)] to synthesize sn-glycerol 3-phosphate. Second, the mitochondrial outer membrane enzyme glycerol-3-phosphate acyltransferase esterifies an acyl-group to the sn-1 position of sn-glycerol 3-phosphate to form 1-acyl-sn-glycerol 3-phosphate (lysophosphatidic acid or LPA). Third, the enzyme 1-acyl-sn-glycerol-3-phosphate acyltransferase converts LPA into phosphatidic acid (PA or 1,2-diacyl-sn-glycerol 3-phosphate) by esterifying an acyl-group to the sn-2 position of the glycerol backbone. PA is then transferred to the inner mitochondrial membrane to continue cardiolipin synthesis. Fourth, magnesium-dependent phosphatidate cytidylyltransferase catalyzes the conversion of PA into CDP-diacylglycerol. Fifth, CDP-diacylglycerol--glycerol-3-phosphate 3-phosphatidyltransferase synthesizes phosphatidylglycerophosphate (PGP). Sixth, phosphatidylglycerophosphatase and protein-tyrosine phosphatase dephosphorylates PGP to form phosphatidylglycerol (PG). Last, cardiolipin synthase catalyzes the synthesis of cardiolipin by transferring a phosphatidyl group from a second CDP-diacylglycerol to PG. It requires a divalent metal cation cofactor.

Proteins
Glycerol-3-phosphate dehydrogenase [NAD(+)], cytoplasmic (Gpd1, P13707); Glycerol-3-phosphate dehydrogenase [NAD(+)], cytoplasmic (Gpd1, Q5DTS5); 1-Acyl-sn-glycerol-3-phosphate acyltransferase epsilon (Agpat5, Q9D1E8); 1-acyl-sn-glycerol-3-phosphate acyltransferase epsilon (Agpat5, Q8CGN6); Phosphatidate cytidylyltransferase 2 (Cds2, Q99L43); Phosphatidate cytidylyltransferase 2 (Cds2, Q6NSU1); CDP-diacylglycerol--glycerol-3-phosphate 3-phosphatidyltransferase, mitochondrial (Pgs1, Q8BHF7); CDP-diacylglycerol--glycerol-3-phosphate 3-phosphatidyltransferase, mitochondrial (Pgs1, Q8R4R7); Phosphatidylglycerophosphatase and protein-tyrosine phosphatase 1 (Ptpmt1, Q66GT5); Phosphatidylglycerophosphatase and protein-tyrosine phosphatase 1 (Ptpmt1, Q9D622); Glycerol-3-phosphate acyltransferase; Cardiolipin synthase

Genes in the diagram
Gpam, Crls1

Metabolites
CDP-DG(i-15:0/i-15:0); Coenzyme A; Cytidine monophosphate; Cytidine triphosphate; Dihydroxyacetone phosphate; Glycerol 3-phosphate; Hydrogen Ion; Isopentadecanoyl-CoA; LysoPA(i-15:0/0:0); NAD; NADH; PA(i-15:0/i-15:0); PG(16:0/16:0); Phosphate; Pyrophosphate; Water

Reactions among these elements
1. Dihydroxyacetone phosphate + NADH => Glycerol 3-phosphate + NAD; catalysed by Glycerol-3-phosphate dehydrogenase [NAD(+)], cytoplasmic (Gpd1)
2. Isopentadecanoyl-CoA + Glycerol 3-phosphate => Coenzyme A + LysoPA(i-15:0/0:0); catalysed by Glycerol-3-phosphate acyltransferase